One subsystem of AGORA2 Salmonella enterica subsp enterica serovar Newport str CVM 4176, a genome-scale metabolic model of Salmonella enterica subsp enterica serovar Newport str CVM 4176, version 2.01: 23 reactions and 32 genes.

1. 3, 4-Dihydroxyphenylethyleneglycol:NAD+ Oxidoreductase, EC 1.1.1.1
   3,4-Dihydroxymandelaldehyde + proton + Nicotinamide adenine dinucleotide - reduced ⇌ 3,4-Dihydroxyphenylethyleneglycol + Nicotinamide adenine dinucleotide  (cytosol)
   Genes: SEEN176_RS30890 or WP_000864928.1 or SEEN176_RS27745 or SEEN176_RS30015 or WP_000152557.1
   Rhea 31150; KEGG R04880; MetaNetX MNXR94833

2. 3-Hydroxyphenylacetate,NADH:oxygen oxidoreductase (3-hydroxylating), EC 1.14.13.3
   3-Hydroxyphenylacetate + proton + Nicotinamide adenine dinucleotide - reduced + O2 → (3,4-dihydroxyphenyl)acetate + Water + Nicotinamide adenine dinucleotide  (cytosol)
   Genes: SEEN176_RS39995
   MetaNetX MNXR15304

3. 3,4-dihydroxyphenylacetate 2,3-dioxygenase, EC 1.13.11.15
   (3,4-dihydroxyphenyl)acetate + O2 → 5-Carboxymethyl-2-hydroxymuconate semialdehyde + proton  (cytosol)
   Genes: (SEEN176_RS39975 or WP_000516976.1) or (WP_000516976.1 or SEEN176_RS39975)
   MetaNetX MNXR56777

4. 4 carboxy 2 hydroxymuconate 6 semialdehyde dehydrogenase, EC 1.1.1.312
   5-Carboxymethyl-2-hydroxymuconate semialdehyde + Water + Nicotinamide adenine dinucleotide → 5-Carboxymethyl-2-hydroxymuconate + 2 proton + Nicotinamide adenine dinucleotide - reduced  (cytosol)
   Genes: SEEN176_RS39980 or WP_000723524.1
   MetaNetX MNXR56603

5. 5 carboxymethyl 2 hydroxymuconate delta isomerase, EC 5.3.3.10
   5-Carboxymethyl-2-hydroxymuconate ⇌ 5-Carboxy-2-oxohept-3-enedioate  (cytosol)
   Genes: SEEN176_RS39970
   MetaNetX MNXR81415

6. 5 carboxy 2 oxohept 3 enedioate decarboxylation, EC 4.1.1.68
   5-Carboxy-2-oxohept-3-enedioate + proton → 2-Hydroxyhepta-2-4-dienedioate + Carbon dioxide  (cytosol)
   Genes: SEEN176_RS39985
   MetaNetX MNXR85217

7. 2-hydroxyhepta-2,4-diene-1,7-dioate isomerase, EC 4.1.1.68
   2-Hydroxyhepta-2-4-dienedioate ⇌ 2-Oxohept-3-ene-1,7-dioate  (cytosol)
   Genes: SEEN176_RS39985 or WP_000679216.1
   MetaNetX MNXR85184

8. 2-oxo-hept-3-ene-1,7-dioate hydratase, EC 4.2.1.-
   2-Oxohept-3-ene-1,7-dioate + Water → 2,4-Dihydroxyhept-2-enedioate  (cytosol)
   Genes: SEEN176_RS39965 or WP_000884801.1
   MetaNetX MNXR83522

9. 2,4-dihydroxyhept-2-ene-1,7-dioic acid aldolase, EC 4.1.2.52
   2,4-Dihydroxyhept-2-enedioate → Pyruvate + Succinic semialdehyde  (cytosol)
   Genes: SEEN176_RS39960
   MetaNetX MNXR59271

10. 4- (2-Aminoethyl)-1, 2-Benzenediol:Oxygen Oxidoreductase (Deaminating) (Flavin-Containing), EC 1.4.3.21, 1.4.3.4, 1.4.9.2, 1.4.99.4
   Dopamine + Water + O2 → 3,4-Dihydroxyphenylacetaldehyde + Hydrogen peroxide + Ammonium  (cytosol)
   Genes: WP_001094307.1
   Rhea 27949; KEGG R04300; MetaNetX MNXR94989

11. Gentisate:oxygen 1,2-oxidoreductase (decyclizing)
   2,5-dihydroxybenzoate + O2 ⇌ proton + Maleylpyruvate  (cytosol)
   Genes: WP_001289853.1 or SEEN176_RS37965

12. 3-Maleylpyruvate cis-trans-isomerase
   Maleylpyruvate ⇌ 3-Fumarylpyruvate  (cytosol)
   Genes: WP_000969434.1 or WP_000861341.1

13. Arogenate dehydrogenase (NAD+), EC 1.3.1.43
   L-Arogenate + Nicotinamide adenine dinucleotide ⇌ Carbon dioxide + Nicotinamide adenine dinucleotide - reduced + L-tyrosine  (cytosol)
   Genes: 859197.3.116_10_23.peg
   MetaNetX MNXR7251

14. 2-iminoacetate synthase
   S-Adenosyl-L-methionine + Nicotinamide adenine dinucleotide phosphate - reduced + L-tyrosine ⇌ 5-Deoxyadenosine + proton + Iminoglycine + L-methionine + Nicotinamide adenine dinucleotide phosphate + p-Cresol  (cytosol)
   Genes: 859197.3.4916.peg

15. Tyrosine Transaminase, EC 2.6.1.1, 2.6.1.5, 2.6.1.57, 2.6.1.9
   2-Oxoglutarate + L-tyrosine ⇌ 3-(4-hydroxyphenyl)pyruvate + L-glutamate  (cytosol)
   Genes: 859197.3.1502_21.peg or 859197.3.197_16.peg or 859197.3.2519_20.peg or 859197.3.3174_21.peg or 859197.3.895_21.peg
   KEGG R00734; MetaNetX MNXR105000

16. 4-Hydroxyphenylpyruvate:oxygen oxidoreductase (decarboxylating)
   2 3-(4-hydroxyphenyl)pyruvate + O2 → 2 4-hydroxyphenylacetate + 2 Carbon dioxide  (cytosol)
   Genes: WP_000815313.1

17. 4-hydroxyphenylacetate,nadh[c]:oxygen oxidoreductase (3-hydroxylating), EC 1.14.13.3
   4-hydroxyphenylacetate + proton + Nicotinamide adenine dinucleotide - reduced + O2 → (3,4-dihydroxyphenyl)acetate + Water + Nicotinamide adenine dinucleotide  (cytosol)
   Genes: SEEN176_RS39995
   MetaNetX MNXR72011

18. Methylamine Oxidase, EC 1.4.3.6
   Water + methylammonium + O2 → formaldehyde + Hydrogen peroxide + Ammonium  (cytosol)
   Genes: WP_001094307.1
   MetaNetX MNXR101406

19. prephenate dehydrogenase, EC 1.3.1.12
   Nicotinamide adenine dinucleotide + Prephenate → 3-(4-hydroxyphenyl)pyruvate + Carbon dioxide + Nicotinamide adenine dinucleotide - reduced  (cytosol)
   Genes: 859197.3.116_10_23.peg
   MetaNetX MNXR4402

20. PrephenateNADP+ oxidoreductase(decarboxylating), EC 1.3.1.13
   Nicotinamide adenine dinucleotide phosphate + Prephenate → 3-(4-hydroxyphenyl)pyruvate + Carbon dioxide + Nicotinamide adenine dinucleotide phosphate - reduced  (cytosol)
   Genes: SEEN176_RS26330
   MetaNetX MNXR4403

21. ATP:[protein]-L-tyrosine O-phosphotransferase (receptor-type)
   ATP + proton + Protein tyrosine ⇌ Protein Tyrosine Phosphate + ADP  (cytosol)
   Genes: WP_001145328.1

22. Catechol O-Methyltransferase, EC 2.1.1.6
   S-Adenosyl-L-methionine + Tyramine → N-methyltyraminium + S-Adenosyl-L-homocysteine + proton  (cytosol)
   Genes: SEEN176_RS37255
   MetaNetX MNXR7608

23. Tyramine:Oxygen Oxidoreductase (Deaminating) (Flavin-Containing) (Cytosol), EC 1.4.3.21, 1.4.3.4, 1.4.9.2, 1.4.99.4
   Water + O2 + Tyramine → (4-hydroxyphenyl)acetaldehyde + Hydrogen peroxide + Ammonium  (cytosol)
   Genes: WP_001094307.1
   KEGG R02382; MetaNetX MNXR104996

Subsystem: Tyrosine metabolism